# Nitrotoluene degradation - Clostridium botulinum A Hall
KEGG pathway cbh00633
Organism: Clostridium botulinum A Hall (Prokaryotes > Bacteria > Clostridia > Clostridium)
Derived from the reference map by orthology, which does not show that the pathway is active here.
Only part of this genome's gene assignments is listed here.
Class: Metabolism > Xenobiotics biodegradation and metabolism

Reactions:
- 2,4-Diamino-6-nitrotoluene <=> 2,4-Diamino-6-hydroxylaminotoluene (R08034, EC 1.12.99.6, 1.2.7.4). Catalysed by anaerobic carbon-monoxide dehydrogenase iron sulfur subunit: CLC_1370; anaerobic carbon-monoxide dehydrogenase catalytic subunit: CLC_1369; hydrogenase large subunit: hupL (CLC_1782); hydrogenase small subunit: hupS (CLC_1783).
